UREA CYCLE in Homo sapiens
Subsystem of Aedes_orthofinder_Recon3D (natJimenez/eukaryo_methods), a genome-scale metabolic model of Homo sapiens. It holds 3 reactions and 4 genes.
The model file names no subsystems; reactions are grouped by the subsystem or pathway that their identifiers have in BiGG, VMH, KEGG or MetaCyc, so a group may be only a fragment of its pathway.

reaction | equation | compartment | EC | gene rule | PMID
r0074: L-Glutamate 5-semialdehyde:NAD+ oxidoreductase Arginine and proline metabolism EC:1.5.1.12 | L-Glutamate 5-semialdehyde + H2O + NAD+ ⇌ L-Glutamate + 2 H+ + NADH | mitochondria | 1.5.1.12, 1.2.1.88 | 5566485 | -
r0086: 2-Oxoglutaramate amidohydrolase Glutamate metabolism EC:3.5.1.3 | 2-oxoglutaramate + H2O → 2-Oxoglutarate + Ammonium | mitochondria | 3.5.1.3, 3.5.1.111 | 5567772 | -
CKc_cho: ATP Creatine kinase (c) | ATP + Creatine cytosol → ADP + H+ + Phosphocreatine | cytosol | 2.7.3.2 | (5571596 and 5567374) or (5571596 and 5567374) | -